A KEGG organism pathway
Organism: Alteromonas sp. Mac1 (Prokaryotes > Bacteria > other Gammaproteobacteria > Alteromonas)
Derived from the reference map by orthology, which does not show that the pathway is active here.

Reaction sequence 1
(1) Nitrate => Nitrite. Nitrite + Acceptor + H2O <=> Nitrate + Reduced acceptor (R00798, EC 1.7.99.-). Catalysed by assimilatory nitrate reductase catalytic subunit: AV939_03610.
(2) Nitrite => Ammonia. Ammonia + 3 NAD+ + 2 H2O <=> Nitrite + 3 NADH + 3 H+ (R00787, EC 1.7.1.15). Catalysed by nitrite reductase (NADH) large subunit: AV939_03600; nitrite reductase (NADH) small subunit: AV939_03605.

Name of this pathway: Nitrogen cycle - Alteromonas sp. Mac1
KEGG pathway ale01310
Class: Pathway map

This map is essentially the same as map00910 Nitrogen metabolism, but an emphasis here is how chemical compounds are transformed as a biogeochemical cycle and how different microorganisms are involved in specific transformation processes represented by KEGG module M numbers. They include: nitrogen fixation of converting atmospheric nitrogen to ammonia by diazotrophs, such as Rhizobium and Klebsiella, nitrification or oxidation of ammonia to nitrite and nitrate by denitrifying bacteria, such as Nitrosospira, denitrification or reduction of nitrate ultimately to molecular nitrogen by denitrifying bacteria, such as Pseudomonas, dissimilatory nitrate reduction from nitrate to ammonia by many bacteria including Enterobacteria, and annamox or anaerobic ammonium oxidation for conversion of nitrite and ammonium ion directly to molecular nitrogen by certain Planctomycetota. In the nitrogen cycle, eukaryotes are involved only in the energy-consuming assimilatory nitrate reduction. More details of organism groups responsible for each transformation step can be viewed from Taxonomy mapping.
